Glycolysis/Gluconeogenesis in Komagataella phaffii GS115
Subsystem of K. phaffi model iMT1026 Near - zero (bcoltman/Kphaffii_NearZero), a genome-scale metabolic model of Komagataella phaffii GS115. It holds 23 reactions and 23 genes.

1. D-Fructose 1-phosphate D-glyceraldehyde-3-phosphate-lyase, EC 4.1.2.13
   D-Fructose 1-phosphate <-> Dihydroxyacetone phosphate + D-Glyceraldehyde  (cytosol)
   Genes: PAS_chr1-1_0072

2. Sedoheptulose 1,7-bisphosphate D-glyceraldehyde-3-phosphate-lyase, EC 4.1.2.13
   Sedoheptulose 1,7-bisphosphate <-> Dihydroxyacetone phosphate + D-Erythrose 4-phosphate  (cytosol)
   Genes: PAS_chr1-1_0072

3. fructose-bisphosphate aldolase, EC 4.1.2.13
   D-Fructose 1,6-bisphosphate <-> Dihydroxyacetone phosphate + Glyceraldehyde 3-phosphate  (cytosol)
   Genes: PAS_chr1-1_0072 or PAS_chr1-1_0319

4. triose-phosphate isomerase, EC 5.3.1.1
   Dihydroxyacetone phosphate <-> Glyceraldehyde 3-phosphate  (cytosol)
   Genes: PAS_chr3_0951

5. glyceraldehyde-3-phosphate dehydrogenase, EC 1.2.1.12
   Phosphate + NAD+ + Glyceraldehyde 3-phosphate <-> H+ + NADH + 3-Phospho-D-glyceroyl phosphate  (cytosol)
   Genes: PAS_chr2-1_0437

6. Diphosphoglyceromutase, EC 5.4.2.4
   3-Phospho-D-glyceroyl phosphate <-> H+ + 2,3-Disphospho-D-glycerate  (cytosol)
   Genes: PAS_chr3_0826

7. phosphoglycerate kinase, EC 2.7.2.3
   ATP + 3-Phospho-D-glycerate <-> ADP + 3-Phospho-D-glyceroyl phosphate  (cytosol)
   Genes: PAS_chr1-4_0292

8. Glucokinase, EC 2.7.1.2
   D-Glucose + ATP -> H+ + ADP + beta-D-glucose 6-phosphate  (cytosol)
   Genes: PAS_chr4_0624 Closed in the default model.

9. Glucose-6-phosphate isomerase, EC 5.3.1.9
   beta-D-glucose 6-phosphate -> D-Fructose 6-phosphate  (cytosol)
   Genes: PAS_chr3_0456 Closed in the default model.

10. phosphofructokinase, EC 2.7.1.11
   ATP + D-Fructose 6-phosphate -> H+ + ADP + D-Fructose 1,6-bisphosphate  (cytosol)
   Genes: PAS_chr1-4_0047 and PAS_chr2-1_0402

11. fructose-bisphosphatase, EC 3.1.3.11
   H2O + D-Fructose 1,6-bisphosphate -> Phosphate + D-Fructose 6-phosphate  (cytosol)
   Genes: PAS_chr3_0868

12. Phosphofructokinase, EC 2.7.1.11
   ATP + D-Tagatose 6-phosphate -> H+ + ADP + D-Tagatose 1,6-biphosphate  (cytosol)
   Genes: PAS_chr1-4_0047 and PAS_chr2-1_0402

13. phosphofructokinase (s7p), EC 2.7.1.11
   H+ + ADP + Sedoheptulose 1,7-bisphosphate -> ATP + Sedoheptulose 7-phosphate  (cytosol)
   Genes: PAS_chr1-4_0047 and PAS_chr2-1_0402

14. D-Glucose 1-epimerase, EC 5.1.3.3
   D-Glucose <-> beta-D-Glucose  (cytosol)

15. enolase, EC 4.2.1.11
   2-Phospho-D-glycerate <-> H2O + Phosphoenolpyruvate  (cytosol)
   Genes: PAS_chr3_0082

16. pyruvate kinase, EC 2.7.1.40
   H+ + ADP + Phosphoenolpyruvate -> ATP + Pyruvate  (cytosol)
   Genes: PAS_chr2-1_0769

17. hexokinase (D-glucose:ATP), EC 2.7.1.1
   D-Glucose + ATP -> H+ + ADP + alpha-D-Glucose 6-phosphate  (cytosol)
   Genes: PAS_chr3_1192 or PAS_chr4_0624 or PAS_chr1-4_0447 or PAS_chr1-4_0561

18. Glucose-6-phosphate isomerase, EC 5.3.1.9
   alpha-D-Glucose 6-phosphate -> beta-D-glucose 6-phosphate  (cytosol)
   Genes: PAS_chr3_0456 or PAS_chr1-4_0042 Closed in the default model.

19. glucose-6-phosphate isomerase, EC 5.3.1.9
   alpha-D-Glucose 6-phosphate -> D-Fructose 6-phosphate  (cytosol)
   Genes: PAS_chr3_0456

20. hexokinase (D-mannose:ATP), EC 2.7.1.1
   ATP + D-Mannose -> H+ + ADP + D-Mannose 6-phosphate  (cytosol)
   Genes: PAS_chr3_1192 or PAS_chr4_0624 or PAS_chr1-4_0447 or PAS_chr1-4_0561

21. hexokinase (D-fructose:ATP), EC 2.7.1.1
   ATP + D-Fructose -> H+ + ADP + D-Fructose 6-phosphate  (cytosol)
   Genes: PAS_chr3_1192 or PAS_chr4_0624 or PAS_chr1-4_0447 or PAS_chr1-4_0561

22. pyruvate dehydrogenase (dihydrolipoamide dehydrogenase), EC 1.8.1.4
   NAD+ + Dihydrolipoamide -> H+ + NADH + Lipoamide  (mitochondria)
   Genes: PAS_chr2-1_0089 or PAS_chr2-2_0048 or PAS_chr1-3_0094

23. phosphoglycerate mutase, EC 5.4.2.1
   2-Phospho-D-glycerate <-> 3-Phospho-D-glycerate  (cytosol)
   Genes: PAS_chr3_0826 or PAS_chr1-1_0427 or PAS_chr2-2_0177 or PAS_chr3_0693